A KEGG organism pathway
Organism: Brucella abortus A13334 (Prokaryotes > Bacteria > Alphaproteobacteria > Brucella)
Derived from the reference map by orthology, which does not show that the pathway is active here.

Interactions and regulation (reference wiring, genes placed by orthology)
- Key: -> activation, -| inhibition, => induced expression, =| repressed expression, --- binding, -+- dissociation, ..> indirect effect, -/- lost interaction, ... state change.
- the complex of BAA13334_II00409 [fliN] + BAA13334_II00414 [fliM] + BAA13334_II00407 [fliG] ..> the complex of BAA13334_II00416 [motA] + BAA13334_II00112 [motB]
- D-Ribose -> BAA13334_I03080 [rbsB]/BAA13334_II00596 [rbsB]/BAA13334_II00597 [rbsB]
- Dipeptide -> BAA13334_I01438 [dppA]

Genes
- BAA13334_I03080: ribose transport system substrate-binding protein [K10439]
- BAA13334_II00596: sugar ABC transporter [K10439]
- BAA13334_II00597: rhizopine-binding protein [K10439]
- BAA13334_I01438: extracellular solute-binding protein family 5 [K12368]
- BAA13334_II00407: flagellar motor switch protein G [K02410]
- BAA13334_II00414: flagellar motor switch protein FliM [K02416]
- BAA13334_II00409: Flagellar motor switch FliN protein [K02417]
- BAA13334_II00416: flagellar motor protein MotA [K02556]
- BAA13334_II00112: chemotaxis protein MotB [K02557]

The pathway described above: Bacterial chemotaxis - Brucella abortus A13334
KEGG pathway baa02030
Class: Cellular Processes > Cell motility

Chemotaxis is the process by which cells sense chemical gradients in their environment and then move towards more favorable conditions. In chemotaxis, events at the receptors control autophosphorylation of the CheA histidine kinase, and the phosphohistidine is the substrate for the response regulator CheY, which catalyzes the transfer of the phosphoryl group to a conserved aspartate. The resulting CheY-P can interact with the switch mechanism in the motor. This interaction causes a change in behavior, such as in direction or speed of rotation of flagella.
